# Metabolic pathways - Chryseobacterium sp. D764 (part 2 of 3)
KEGG pathway chrd01100
Organism: Chryseobacterium sp. D764 (Prokaryotes > Bacteria > Bacteroidota > Chryseobacterium)
Derived from the reference map by orthology, which does not show that the pathway is active here.
Only part of this genome's gene assignments is listed here.

Lysine biosynthesis, DAP aminotransferase pathway, aspartate => lysine (module M00527, partly present):
1) L-Aspartate <=> 4-Phospho-L-aspartate. Reaction R00480 (thrA), as in step 1 of module M00017.
2) 4-Phospho-L-aspartate <=> L-Aspartate 4-semialdehyde. Reaction R02291.
3) L-Aspartate 4-semialdehyde <=> (2S,4S)-4-Hydroxy-2,3,4,5-tetrahydrodipicolinate. Reaction R10147.
4) (2S,4S)-4-Hydroxy-2,3,4,5-tetrahydrodipicolinate <=> 2,3,4,5-Tetrahydrodipicolinate. 2,3,4,5-Tetrahydrodipicolinate + NAD+ + H2O <=> (2S,4S)-4-Hydroxy-2,3,4,5-tetrahydrodipicolinate + NADH + H+ (R04198, EC 1.17.1.8). Catalysed by 4-hydroxy-tetrahydrodipicolinate reductase: dapB (KYG33_20455). Alternatively: 2,3,4,5-Tetrahydrodipicolinate + NADP+ + H2O <=> (2S,4S)-4-Hydroxy-2,3,4,5-tetrahydrodipicolinate + NADPH + H+ (R04199, EC 1.17.1.8). Catalysed by 4-hydroxy-tetrahydrodipicolinate reductase: dapB.
5) 2,3,4,5-Tetrahydrodipicolinate <=> LL-2,6-Diaminoheptanedioate. Reaction R07613.
6) LL-2,6-Diaminoheptanedioate <=> meso-2,6-Diaminoheptanedioate (R02735, EC 5.1.1.7). Catalysed by diaminopimelate epimerase: dapF (KYG33_00270).
7) meso-2,6-Diaminoheptanedioate <=> L-Lysine. meso-2,6-Diaminoheptanedioate <=> L-Lysine + CO2 (R00451, EC 4.1.1.20). Catalysed by diaminopimelate decarboxylase: lysA (KYG33_13855).

Deoxyribonucleotide biosynthesis, ADP/GDP/CDP/UDP => dATP/dGTP/dCTP/dUTP (module M00053, partly present):
1) ADP <=> dADP. Reaction R02017.
2) dADP <=> dATP. ATP + dADP <=> ADP + dATP (R01137, EC 2.7.4.6). Catalysed by nucleoside-diphosphate kinase: KYG33_01725.
3) New starting compound: GDP <=> dGDP. Reaction R02019.
4) dGDP <=> dGTP. ATP + dGDP <=> ADP + dGTP (R01857, EC 2.7.4.6). Catalysed by nucleoside-diphosphate kinase: KYG33_01725.
5) New starting compound: CDP <=> dCDP. Reaction R02024.
6) dCDP <=> dCTP. ATP + dCDP <=> ADP + dCTP (R02326, EC 2.7.4.6). Catalysed by nucleoside-diphosphate kinase: KYG33_01725.
7) New starting compound: UDP <=> dUDP. Reaction R02018.
8) dUDP <=> dUTP. ATP + dUDP <=> ADP + dUTP (R02331, EC 2.7.4.6). Catalysed by nucleoside-diphosphate kinase: KYG33_01725.

NAD biosynthesis, aspartate => quinolinate => NAD (module M00115, partly present):
1) L-Aspartate <=> Iminoaspartate. L-Aspartate + Oxygen <=> Iminoaspartate + Hydrogen peroxide (R00481, EC 1.4.3.16). Catalysed by L-aspartate oxidase: nadB (KYG33_16225).
2) Iminoaspartate <=> Quinolinate. Quinolinate + 2 H2O + Orthophosphate <=> Iminoaspartate + Glycerone phosphate (R04292, EC 2.5.1.72). Catalysed by quinolinate synthase: nadA (KYG33_10970).
3) Quinolinate <=> Nicotinate D-ribonucleotide. Nicotinate D-ribonucleotide + Diphosphate + CO2 <=> Quinolinate + 5-Phospho-alpha-D-ribose 1-diphosphate (R03348, EC 2.4.2.19). Catalysed by nicotinate-nucleotide pyrophosphorylase (carboxylating): nadC (KYG33_16220).
4) Nicotinate D-ribonucleotide <=> Deamino-NAD+. Reaction R03005.
5) Deamino-NAD+ <=> NAD+. ATP + Deamino-NAD+ + Ammonia <=> AMP + Diphosphate + NAD+ (R00189, EC 6.3.1.5). Catalysed by NAD+ synthase: nadE (KYG33_09280).

Adenine ribonucleotide degradation, AMP => Urate (module M00958, partly present):
1) AMP <=> IMP. Reaction R00181.
2) IMP <=> Inosine. IMP + H2O <=> Inosine + Orthophosphate (R01126, EC 3.1.3.5). Catalysed by 5'/3'-nucleotidase: surE (KYG33_14745).
3) From the substrate of step 1: AMP <=> Adenosine. AMP + H2O <=> Adenosine + Orthophosphate (R00183, EC 3.1.3.5). Catalysed by 5'/3'-nucleotidase: surE.
4) Adenosine <=> Inosine. Adenosine + H2O <=> Inosine + Ammonia (R01560, EC 3.5.4.4). Catalysed by adenosine deaminase CECR1: KYG33_07345.
5) Inosine <=> Hypoxanthine. Inosine + Orthophosphate <=> Hypoxanthine + alpha-D-Ribose 1-phosphate (R01863, EC 2.4.2.1). Catalysed by purine-nucleoside phosphorylase: deoD (KYG33_18690).
6) Hypoxanthine <=> Xanthine. Reaction R01768 or R01769.
7) Xanthine <=> Urate. Reaction R02103 or R02107.

UDP-MurNAc biosynthesis, Fru-6P => UDP-MurNAc (module M00995, partly present):
1) D-Fructose 6-phosphate <=> D-Glucosamine 6-phosphate. L-Glutamine + D-Fructose 6-phosphate <=> L-Glutamate + D-Glucosamine 6-phosphate (R00768, EC 2.6.1.16). Catalysed by glutamine---fructose-6-phosphate transaminase (isomerizing): glmS (KYG33_19235).
2) D-Glucosamine 6-phosphate <=> alpha-D-Glucosamine 1-phosphate. Reaction R02060.
3) alpha-D-Glucosamine 1-phosphate <=> N-Acetyl-alpha-D-glucosamine 1-phosphate. Reaction R05332.
4) N-Acetyl-alpha-D-glucosamine 1-phosphate <=> UDP-N-acetyl-alpha-D-glucosamine. Reaction R00416.
5) UDP-N-acetyl-alpha-D-glucosamine <=> UDP-N-acetyl-3-(1-carboxyvinyl)-D-glucosamine. Phosphoenolpyruvate + UDP-N-acetyl-alpha-D-glucosamine <=> UDP-N-acetyl-3-(1-carboxyvinyl)-D-glucosamine + Orthophosphate (R00660, EC 2.5.1.7). Catalysed by UDP-N-acetylglucosamine 1-carboxyvinyltransferase: murA (KYG33_10675).
6) UDP-N-acetyl-3-(1-carboxyvinyl)-D-glucosamine <=> UDP-N-acetylmuramate. UDP-N-acetylmuramate + NAD+ <=> UDP-N-acetyl-3-(1-carboxyvinyl)-D-glucosamine + NADH + H+ (R03191, EC 1.3.1.98). Catalysed by UDP-N-acetylmuramate dehydrogenase: murB (KYG33_10755). Alternatively: UDP-N-acetylmuramate + NADP+ <=> UDP-N-acetyl-3-(1-carboxyvinyl)-D-glucosamine + NADPH + H+ (R03192, EC 1.3.1.98). Catalysed by UDP-N-acetylmuramate dehydrogenase: murB.

Phenylalanine biosynthesis, chorismate => phenylpyruvate => phenylalanine (module M00024, partly present):
1) Chorismate <=> Prephenate (R01715, EC 5.4.99.5). Catalysed by chorismate mutase: KYG33_01715.
2) Prephenate <=> Phenylpyruvate. Prephenate <=> Phenylpyruvate + H2O + CO2 (R01373, EC 4.2.1.51). Catalysed by prephenate dehydratase: pheA (KYG33_22395).
3) Phenylpyruvate <=> L-Phenylalanine. L-Phenylalanine + 2-Oxoglutarate <=> Phenylpyruvate + L-Glutamate (R00694, EC 2.6.1.9). Catalysed by histidinol-phosphate aminotransferase: hisC.

Pyrimidine ribonucleotide biosynthesis, UMP => UDP/UTP,CDP/CTP (module M00052, partly present):
1) UMP <=> UDP. ATP + UMP <=> ADP + UDP (R00158, EC 2.7.4.22). Catalysed by uridylate kinase: pyrH (KYG33_02755).
2) UDP <=> UTP. ATP + UDP <=> ADP + UTP (R00156, EC 2.7.4.6). Catalysed by nucleoside-diphosphate kinase: KYG33_01725.
3) UTP <=> CTP. Reaction R00571 or R00573.
4) CTP <=> CDP. ATP + CDP <=> ADP + CTP (R00570, EC 2.7.4.6). Catalysed by nucleoside-diphosphate kinase: KYG33_01725.

Isoleucine biosynthesis, pyruvate => 2-oxobutanoate (module M00535, partly present):
1) Pyruvate <=> (R)-2-Methylmalate. Reaction R07399.
2) (R)-2-Methylmalate <=> 2-Methylmaleate. (R)-2-Methylmalate <=> 2-Methylmaleate + H2O (R03896, EC 4.2.1.35). Catalysed by 3-isopropylmalate/(R)-2-methylmalate dehydratase large subunit: leuC; 3-isopropylmalate/(R)-2-methylmalate dehydratase small subunit: leuD.
3) 2-Methylmaleate <=> D-erythro-3-Methylmalate. 2-Methylmaleate + H2O <=> D-erythro-3-Methylmalate (R03898, EC 4.2.1.35). Catalysed by 3-isopropylmalate/(R)-2-methylmalate dehydratase large subunit: leuC; 3-isopropylmalate/(R)-2-methylmalate dehydratase small subunit: leuD.
4) D-erythro-3-Methylmalate <=> 2-Oxobutanoate. 2-Oxobutanoate + CO2 + NADH + H+ <=> D-erythro-3-Methylmalate + NAD+ (R00994, EC 1.1.1.85). Catalysed by 3-isopropylmalate dehydrogenase: leuB.

Pantothenate biosynthesis, 2-oxoisovalerate/spermine => pantothenate (module M00913, partly present):
1) 3-Methyl-2-oxobutanoic acid <=> 2-Dehydropantoate. 5,10-Methylenetetrahydrofolate + 3-Methyl-2-oxobutanoic acid + H2O <=> Tetrahydrofolate + 2-Dehydropantoate (R01226, EC 2.1.2.11). Catalysed by 3-methyl-2-oxobutanoate hydroxymethyltransferase: panB (KYG33_00715), panB (KYG33_13405).
2) 2-Dehydropantoate <=> (R)-Pantoate. Reaction R02472.
3) New starting compound: Spermine <=> 3-Aminopropanal. Reaction R09076.
4) 3-Aminopropanal <=> beta-Alanine. 3-Aminopropanal + NAD+ + H2O <=> beta-Alanine + NADH + H+ (R00904, EC 1.2.1.3). Catalysed by aldehyde dehydrogenase (NAD+): KYG33_05020.
5) (R)-Pantoate + beta-Alanine <=> Pantothenate. ATP + (R)-Pantoate + beta-Alanine <=> AMP + Diphosphate + Pantothenate (R02473, EC 6.3.2.1). Catalysed by pantoate--beta-alanine ligase: panC (KYG33_19220).

Methionine degradation (module M00035, partly present):
1) L-Methionine <=> S-Adenosyl-L-methionine. Orthophosphate + Diphosphate + S-Adenosyl-L-methionine <=> ATP + L-Methionine + H2O (R00177, EC 2.5.1.6). Catalysed by S-adenosylmethionine synthetase: metK (KYG33_13235).
2) S-Adenosyl-L-methionine <=> S-Adenosyl-L-homocysteine. Reaction R04858.
3) S-Adenosyl-L-homocysteine <=> L-Homocysteine. S-Adenosyl-L-homocysteine + H2O <=> Adenosine + L-Homocysteine (R00192, EC 3.13.2.1). Catalysed by adenosylhomocysteinase: ahcY (KYG33_08480).
4) L-Serine + L-Homocysteine <=> L-Cystathionine. Reaction R01290.

Polyamine biosynthesis, arginine => agmatine => putrescine => spermidine (module M00133, partly present):
1) L-Arginine <=> Agmatine. L-Arginine <=> Agmatine + CO2 (R00566, EC 4.1.1.19). Catalysed by arginine decarboxylase: KYG33_09685.
2) Agmatine <=> Putrescine. Agmatine + H2O <=> Putrescine + Urea (R01157, EC 3.5.3.11). Catalysed by agmatinase: speB (KYG33_09675).
3) New starting compound: S-Adenosyl-L-methionine <=> S-Adenosylmethioninamine. Reaction R00178.
4) S-Adenosylmethioninamine + Putrescine <=> Spermidine. Reaction R01920.

Propanoyl-CoA metabolism, propanoyl-CoA => succinyl-CoA (module M00741, partly present):
1) Propanoyl-CoA <=> (S)-Methylmalonyl-CoA. Reaction R01859.
2) (S)-Methylmalonyl-CoA <=> (R)-Methylmalonyl-CoA. (R)-Methylmalonyl-CoA <=> (S)-Methylmalonyl-CoA (R02765, EC 5.1.99.1). Catalysed by methylmalonyl-CoA/ethylmalonyl-CoA epimerase: mce (KYG33_18550).
3) (R)-Methylmalonyl-CoA <=> Succinyl-CoA (R00833, EC 5.4.99.2). Catalysed by methylmalonyl-CoA mutase: scpA (KYG33_13655).

Guanine ribonucleotide degradation, GMP => Urate (module M00959, partly present):
1) GMP <=> Guanosine. GMP + H2O <=> Guanosine + Orthophosphate (R01227, EC 3.1.3.5). Catalysed by 5'/3'-nucleotidase: surE.
2) Guanosine <=> Guanine. Guanosine + Orthophosphate <=> Guanine + alpha-D-Ribose 1-phosphate (R02147, EC 2.4.2.1). Catalysed by purine-nucleoside phosphorylase: deoD.
3) Guanine <=> Xanthine. Reaction R01676.
4) Xanthine <=> Urate. Reaction R02103 or R02107.

Further reactions:
* (3R)-3-Hydroxybutanoyl-[acyl-carrier protein] <=> But-2-enoyl-[acyl-carrier protein]. (3R)-3-Hydroxybutanoyl-[acyl-carrier protein] <=> But-2-enoyl-[acyl-carrier protein] + H2O (R04428, EC 4.2.1.59). Catalysed by 3-hydroxyacyl-[acyl-carrier-protein] dehydratase: KYG33_13085.
* (3R)-3-Hydroxyhexanoyl-[acyl-carrier protein] <=> trans-Hex-2-enoyl-[acp]. (3R)-3-Hydroxyhexanoyl-[acyl-carrier protein] <=> trans-Hex-2-enoyl-[acp] + H2O (R04954, EC 4.2.1.59). Catalysed by 3-hydroxyacyl-[acyl-carrier-protein] dehydratase: KYG33_13085.
* (3R)-3-Hydroxyoctanoyl-[acyl-carrier protein] <=> trans-Oct-2-enoyl-[acp]. (3R)-3-Hydroxyoctanoyl-[acyl-carrier protein] <=> trans-Oct-2-enoyl-[acp] + H2O (R04537, EC 4.2.1.59). Catalysed by 3-hydroxyacyl-[acyl-carrier-protein] dehydratase: KYG33_13085.
* (3R)-3-Hydroxydecanoyl-[acyl-carrier protein] <=> trans-Dec-2-enoyl-[acp]. (3R)-3-Hydroxydecanoyl-[acyl-carrier protein] <=> trans-Dec-2-enoyl-[acp] + H2O (R04535, EC 4.2.1.59). Catalysed by 3-hydroxyacyl-[acyl-carrier-protein] dehydratase: KYG33_13085.
* (3R)-3-Hydroxydodecanoyl-[acyl-carrier protein] <=> trans-Dodec-2-enoyl-[acp]. (3R)-3-Hydroxydodecanoyl-[acyl-carrier protein] <=> trans-Dodec-2-enoyl-[acp] + H2O (R04965, EC 4.2.1.59). Catalysed by 3-hydroxyacyl-[acyl-carrier-protein] dehydratase: KYG33_13085.
* (3R)-3-Hydroxytetradecanoyl-[acyl-carrier protein] <=> trans-Tetradec-2-enoyl-[acp]. (3R)-3-Hydroxytetradecanoyl-[acyl-carrier protein] <=> trans-Tetradec-2-enoyl-[acp] + H2O (R04568, EC 4.2.1.59). Catalysed by 3-hydroxyacyl-[acyl-carrier-protein] dehydratase: KYG33_13085.
* (3R)-3-Hydroxypalmitoyl-[acyl-carrier protein] <=> trans-Hexadec-2-enoyl-[acp]. (3R)-3-Hydroxypalmitoyl-[acyl-carrier protein] <=> trans-Hexadec-2-enoyl-[acp] + H2O (R04544, EC 4.2.1.59). Catalysed by 3-hydroxyacyl-[acyl-carrier-protein] dehydratase: KYG33_13085.
* 3-Oxohexanoyl-CoA <=> Butanoyl-CoA + Acetyl-CoA. Acetyl-CoA + Butanoyl-CoA <=> CoA + 3-Oxohexanoyl-CoA (R01177, EC 2.3.1.9). Catalysed by acetyl-CoA C-acetyltransferase: KYG33_04785.
* Crotonoyl-CoA <=> (S)-3-Hydroxybutanoyl-CoA. (S)-3-Hydroxybutanoyl-CoA <=> Crotonoyl-CoA + H2O (R03026, EC 4.2.1.150). Catalysed by short-chain-enoyl-CoA hydratase: KYG33_13250.
* Acetoacetyl-CoA <=> Acetyl-CoA. 2 Acetyl-CoA <=> CoA + Acetoacetyl-CoA (R00238, EC 2.3.1.9). Catalysed by acetyl-CoA C-acetyltransferase: KYG33_04785.
* Acetyl-CoA <=> Malonyl-CoA. ATP + Acetyl-CoA + HCO3- <=> ADP + Orthophosphate + Malonyl-CoA (R00742, EC 6.4.1.2). Catalysed by acetyl-CoA carboxylase, biotin carboxylase subunit: accC (KYG33_12475); acetyl-CoA carboxylase carboxyl transferase subunit beta: accD (KYG33_15015); acetyl-CoA carboxylase biotin carboxyl carrier protein: accB (KYG33_12470).
* Malonyl-CoA + Acyl-carrier protein <=> Malonyl-[acyl-carrier protein]. Malonyl-CoA + Acyl-carrier protein <=> CoA + Malonyl-[acyl-carrier protein] (R01626, EC 2.3.1.39). Catalysed by [acyl-carrier-protein] S-malonyltransferase: fabD (KYG33_16565).
* (2S)-Ethylmalonyl-CoA <=> (2R)-Ethylmalonyl-CoA (R09979, EC 5.1.99.1). Catalysed by methylmalonyl-CoA/ethylmalonyl-CoA epimerase: mce.
* 2-Oxoglutarate <=> L-Glutamate. L-Glutamate + NADP+ + H2O <=> 2-Oxoglutarate + Ammonia + NADPH + H+ (R00248, EC 1.4.1.4). Catalysed by glutamate dehydrogenase (NADP+): gdhA (KYG33_15445).
* D-Erythrose 4-phosphate + Glycerone phosphate <=> Sedoheptulose 1,7-bisphosphate. Sedoheptulose 1,7-bisphosphate <=> Glycerone phosphate + D-Erythrose 4-phosphate (R01829, EC 4.1.2.13). Catalysed by fructose-bisphosphate aldolase, class II: fbaA.
* Isopentenyl diphosphate <=> Dimethylallyl diphosphate (R01123, EC 5.3.3.2). Catalysed by isopentenyl-diphosphate Delta-isomerase: idi (KYG33_22340).
* (S)-2-Hydroxyglutarate <=> 2-Oxoglutarate. (S)-2-Hydroxyglutarate + Quinone <=> 2-Oxoglutarate + Hydroquinone (R12217, EC 1.1.5.13). Catalysed by (S)-2-hydroxyglutarate dehydrogenase: lhgO (KYG33_09940).
* Glutaryl-CoA <=> Crotonoyl-CoA. Glutaryl-CoA + Electron-transferring flavoprotein <=> Crotonoyl-CoA + Reduced electron-transferring flavoprotein + CO2 (R02488, EC 1.3.8.6). Catalysed by glutaryl-CoA dehydrogenase: KYG33_13535.
* Isochorismate <=> 2-Succinyl-5-enolpyruvyl-6-hydroxy-3-cyclohexene-1-carboxylate. Isochorismate + 2-Oxoglutarate <=> 2-Succinyl-5-enolpyruvyl-6-hydroxy-3-cyclohexene-1-carboxylate + CO2 (R08165, EC 2.2.1.9). Catalysed by 2-succinyl-5-enolpyruvyl-6-hydroxy-3-cyclohexene-1-carboxylate synthase: menD (KYG33_14035).
* 2-Succinylbenzoyl-CoA <=> 1,4-Dihydroxy-2-naphthoyl-CoA. 2-Succinylbenzoyl-CoA <=> 1,4-Dihydroxy-2-naphthoyl-CoA + H2O (R07263, EC 4.1.3.36). Catalysed by naphthoate synthase: KYG33_04675.
* UDP-N-acetyl-alpha-D-glucosamine <=> UDP-3-O-(3-hydroxytetradecanoyl)-N-acetylglucosamine. (3R)-3-Hydroxytetradecanoyl-[acyl-carrier protein] + UDP-N-acetyl-alpha-D-glucosamine <=> Acyl-carrier protein + UDP-3-O-(3-hydroxytetradecanoyl)-N-acetylglucosamine (R04567, EC 2.3.1.129). Catalysed by UDP-N-acetylglucosamine acyltransferase: lpxA (KYG33_09800).
* UDP-2,3-bis(3-hydroxytetradecanoyl)glucosamine + Lipid X <=> Lipid A disaccharide. UDP-2,3-bis(3-hydroxytetradecanoyl)glucosamine + Lipid X <=> UDP + Lipid A disaccharide (R04606, EC 2.4.1.182). Catalysed by lipid-A-disaccharide synthase: lpxB (KYG33_12140).
* Lipid A disaccharide <=> 2,3,2'3'-Tetrakis(3-hydroxytetradecanoyl)-D-glucosaminyl-1,6-beta-D-glucosamine 1,4'-bisphosphate. ATP + Lipid A disaccharide <=> ADP + 2,3,2'3'-Tetrakis(3-hydroxytetradecanoyl)-D-glucosaminyl-1,6-beta-D-glucosamine 1,4'-bisphosphate (R04657, EC 2.7.1.130). Catalysed by tetraacyldisaccharide 4'-kinase: lpxK (KYG33_11750).
* 3-Hydroxyglutaryl-[acp] methyl ester <=> Enoylglutaryl-[acp] methyl ester. 3-Hydroxyglutaryl-[acp] methyl ester <=> Enoylglutaryl-[acp] methyl ester + H2O (R10117, EC 4.2.1.59). Catalysed by 3-hydroxyacyl-[acyl-carrier-protein] dehydratase: KYG33_13085.
* 3-Hydroxypimeloyl-[acp] methyl ester <=> Enoylpimeloyl-[acp] methyl ester. 3-Hydroxypimeloyl-[acp] methyl ester <=> Enoylpimeloyl-[acp] methyl ester + H2O (R10121, EC 4.2.1.59). Catalysed by 3-hydroxyacyl-[acyl-carrier-protein] dehydratase: KYG33_13085.
* Uridine <=> alpha-D-Ribose 1-phosphate. Uridine + Orthophosphate <=> Uracil + alpha-D-Ribose 1-phosphate (R01876, EC 2.4.2.3). Catalysed by uridine phosphorylase: KYG33_01995.
* GTP <=> 2,5-Diamino-6-(5-phospho-D-ribosylamino)pyrimidin-4(3H)-one. GTP + 4 H2O <=> Formate + 2,5-Diamino-6-(5-phospho-D-ribosylamino)pyrimidin-4(3H)-one + 2 Orthophosphate (R00425, EC 3.5.4.25). Catalysed by GTP cyclohydrolase II: ribA (KYG33_17555); 3,4-dihydroxy 2-butanone 4-phosphate synthase / GTP cyclohydrolase II: ribB (KYG33_10845).
* 2,5-Diamino-6-(5-phospho-D-ribosylamino)pyrimidin-4(3H)-one <=> 5-Amino-6-(5'-phosphoribosylamino)uracil. 2,5-Diamino-6-(5-phospho-D-ribosylamino)pyrimidin-4(3H)-one + H2O <=> 5-Amino-6-(5'-phosphoribosylamino)uracil + Ammonia (R03459, EC 3.5.4.26). Catalysed by diaminohydroxyphosphoribosylaminopyrimidine deaminase / 5-amino-6-(5-phosphoribosylamino)uracil reductase: ribD (KYG33_18520).
* 5-Amino-6-(5'-phosphoribosylamino)uracil <=> 5-Amino-6-(5'-phospho-D-ribitylamino)uracil. 5-Amino-6-(5'-phospho-D-ribitylamino)uracil + NADP+ <=> 5-Amino-6-(5'-phosphoribosylamino)uracil + NADPH + H+ (R03458, EC 1.1.1.193). Catalysed by diaminohydroxyphosphoribosylaminopyrimidine deaminase / 5-amino-6-(5-phosphoribosylamino)uracil reductase: ribD.
* D-Ribulose 5-phosphate <=> L-3,4-Dihydroxybutan-2-one 4-phosphate. D-Ribulose 5-phosphate <=> L-3,4-Dihydroxybutan-2-one 4-phosphate + Formate (R07281, EC 4.1.99.12). Catalysed by 3,4-dihydroxy 2-butanone 4-phosphate synthase: ribB (KYG33_11680); 3,4-dihydroxy 2-butanone 4-phosphate synthase / GTP cyclohydrolase II: ribB.
* 5-Amino-6-(1-D-ribitylamino)uracil + L-3,4-Dihydroxybutan-2-one 4-phosphate <=> 6,7-Dimethyl-8-(D-ribityl)lumazine. 5-Amino-6-(1-D-ribitylamino)uracil + L-3,4-Dihydroxybutan-2-one 4-phosphate <=> 6,7-Dimethyl-8-(D-ribityl)lumazine + 2 H2O + Orthophosphate (R04457, EC 2.5.1.78). Catalysed by 6,7-dimethyl-8-ribityllumazine synthase: ribH (KYG33_15515).
* L-Tyrosine <=> Iminoglycine. L-Tyrosine + S-Adenosyl-L-methionine + Reduced acceptor <=> Iminoglycine + 4-Cresol + 5'-Deoxyadenosine + L-Methionine + Acceptor (R10246, EC 4.1.99.19). Catalysed by 2-iminoacetate synthase: thiH (KYG33_13360).
* Aminoimidazole ribotide <=> 4-Amino-2-methyl-5-(phosphooxymethyl)pyrimidine. Aminoimidazole ribotide + S-Adenosyl-L-methionine <=> 4-Amino-2-methyl-5-(phosphooxymethyl)pyrimidine + 5'-Deoxyadenosine + L-Methionine + Formate + CO (R03472, EC 4.1.99.17). Catalysed by phosphomethylpyrimidine synthase: thiC (KYG33_13385).
* Thiamin monophosphate <=> Thiamin diphosphate. ATP + Thiamin monophosphate <=> ADP + Thiamin diphosphate (R00617, EC 2.7.4.16). Catalysed by thiamine-monophosphate kinase: thiL (KYG33_15145).
* 1,4-Dihydroxy-2-naphthoate + all-trans-Polyprenyl diphosphate <=> Demethylmenaquinol. all-trans-Polyprenyl diphosphate + 1,4-Dihydroxy-2-naphthoate <=> Demethylmenaquinol + Diphosphate + CO2 (R10757, EC 2.5.1.74). Catalysed by 1,4-dihydroxy-2-naphthoate polyprenyltransferase: menA (KYG33_04670).
* Demethylmenaquinol <=> Menaquinol. Demethylmenaquinol + S-Adenosyl-L-methionine <=> Menaquinol + S-Adenosyl-L-homocysteine (R09736, EC 2.1.1.163). Catalysed by demethylmenaquinone methyltransferase / 2-methoxy-6-polyprenyl-1,4-benzoquinol methylase: ubiE (KYG33_22245).
* 2-Methoxy-6-all-trans-polyprenyl-1,4-benzoquinol <=> 5-Methoxy-2-methyl-3-(all-trans-polyprenyl)benzene-1,4-diol. S-Adenosyl-L-methionine + 2-Methoxy-6-all-trans-polyprenyl-1,4-benzoquinol <=> S-Adenosyl-L-homocysteine + 5-Methoxy-2-methyl-3-(all-trans-polyprenyl)benzene-1,4-diol (R09737, EC 2.1.1.201). Catalysed by demethylmenaquinone methyltransferase / 2-methoxy-6-polyprenyl-1,4-benzoquinol methylase: ubiE.
* Dimethylbenzimidazole <=> N1-(5-Phospho-alpha-D-ribosyl)-5,6-dimethylbenzimidazole. Nicotinate D-ribonucleotide + Dimethylbenzimidazole <=> Nicotinate + N1-(5-Phospho-alpha-D-ribosyl)-5,6-dimethylbenzimidazole + H+ (R04148, EC 2.4.2.21). Catalysed by nicotinate-nucleotide--dimethylbenzimidazole phosphoribosyltransferase: cobT (KYG33_21085).
* Phenylacetyl-CoA <=> 2-(1,2-Epoxy-1,2-dihydrophenyl)acetyl-CoA. Phenylacetyl-CoA + Oxygen + NADPH + H+ <=> 2-(1,2-Epoxy-1,2-dihydrophenyl)acetyl-CoA + H2O + NADP+ (R09838, EC 1.14.13.149). Catalysed by ring-1,2-phenylacetyl-CoA epoxidase subunit PaaA: paaA (KYG33_17745); ring-1,2-phenylacetyl-CoA epoxidase subunit PaaB: paaB (KYG33_17750); ring-1,2-phenylacetyl-CoA epoxidase subunit PaaC: paaC (KYG33_17755); ring-1,2-phenylacetyl-CoA epoxidase subunit PaaD: paaJ (KYG33_17765).
* 2-Oxepin-2(3H)-ylideneacetyl-CoA <=> 3-Oxo-5,6-dehydrosuberyl-CoA semialdehyde. 2-Oxepin-2(3H)-ylideneacetyl-CoA + H2O <=> 3-Oxo-5,6-dehydrosuberyl-CoA semialdehyde (R09836, EC 3.3.2.12). Catalysed by oxepin-CoA hydrolase / 3-oxo-5,6-dehydrosuberyl-CoA semialdehyde dehydrogenase: paaZ (KYG33_17815).
* 3-Oxo-5,6-dehydrosuberyl-CoA semialdehyde <=> 3-Oxo-5,6-dehydrosuberyl-CoA. 3-Oxo-5,6-dehydrosuberyl-CoA semialdehyde + NADP+ + H2O <=> 3-Oxo-5,6-dehydrosuberyl-CoA + NADPH + H+ (R09820, EC 1.2.1.91). Catalysed by oxepin-CoA hydrolase / 3-oxo-5,6-dehydrosuberyl-CoA semialdehyde dehydrogenase: paaZ.
* (3S)-3-Hydroxyadipyl-CoA <=> 3-Oxoadipyl-CoA. (3S)-3-Hydroxyadipyl-CoA + NAD+ <=> 3-Oxoadipyl-CoA + NADH + H+ (R06941, EC 1.1.1.157). Catalysed by 3-hydroxybutyryl-CoA dehydrogenase: KYG33_17775.
* 3,4-Dihydroxy-L-phenylalanine <=> 4,5-seco-Dopa. 3,4-Dihydroxy-L-phenylalanine + Oxygen <=> 4,5-seco-Dopa (R08836, EC 1.13.11.-). Catalysed by 4,5-DOPA dioxygenase extradiol: ygiD (KYG33_18135).
* Coproporphyrin III <=> Fe-coproporphyrin III. Fe-coproporphyrin III + 2 H+ <=> Coproporphyrin III + Fe2+ (R11329, EC 4.99.1.9). Catalysed by protoporphyrin/coproporphyrin ferrochelatase: hemH.
* 4-Methyl-2-oxopentanoate + Thiamin diphosphate <=> 3-Methyl-1-hydroxybutyl-ThPP + CO2 (R07601, EC 1.2.4.4). Catalysed by 2-oxoisovalerate dehydrogenase E1 component: KYG33_21560.
* 3-Methyl-1-hydroxybutyl-ThPP + Enzyme N6-(lipoyl)lysine <=> [Dihydrolipoyllysine-residue (2-methylpropanoyl)transferase] S-(3-methylbutanoyl)dihydrolipoyllysine + Thiamin diphosphate (R07602, EC 1.2.4.4). Catalysed by 2-oxoisovalerate dehydrogenase E1 component: KYG33_21560.
* D-Mannose 6-phosphate <=> D-Mannose 1-phosphate (R01818, EC 5.4.2.8). Catalysed by phosphomannomutase: glmM (KYG33_14455).
* N-Acetyl-L-glutamate <=> N-Acetyl-L-glutamate 5-phosphate. ATP + N-Acetyl-L-glutamate <=> ADP + N-Acetyl-L-glutamate 5-phosphate (R02649, EC 2.7.2.8). Catalysed by acetylglutamate kinase: argB (KYG33_00440).
* N-Acetyl-L-glutamate 5-phosphate <=> N-Acetyl-L-glutamate 5-semialdehyde. N-Acetyl-L-glutamate 5-semialdehyde + Orthophosphate + NADP+ <=> N-Acetyl-L-glutamate 5-phosphate + NADPH + H+ (R03443, EC 1.2.1.38). Catalysed by N-acetyl-gamma-glutamyl-phosphate reductase: argC (KYG33_00425).
* N-(L-Arginino)succinate <=> L-Arginine + Fumarate. N-(L-Arginino)succinate <=> Fumarate + L-Arginine (R01086, EC 4.3.2.1). Catalysed by argininosuccinate lyase: argH (KYG33_00450).
* Indoleglycerol phosphate <=> Indole. Indoleglycerol phosphate <=> Indole + D-Glyceraldehyde 3-phosphate (R02340, EC 4.2.1.20). Catalysed by tryptophan synthase alpha chain: trpA (KYG33_22090).
* Pantetheine 4'-phosphate <=> Dephospho-CoA. ATP + Pantetheine 4'-phosphate <=> Diphosphate + Dephospho-CoA (R03035, EC 2.7.7.3). Catalysed by pantetheine-phosphate adenylyltransferase: coaD (KYG33_18255).
* Nitrite <=> Nitric oxide. Nitric oxide + H2O + Ferricytochrome c <=> Nitrite + Ferrocytochrome c + H+ (R00783, EC 1.7.2.1). Catalysed by nitrite reductase (NO-forming): nirK (KYG33_00830).
* Nitrite <=> Nitric oxide. Nitric oxide + H2O + Oxidized azurin <=> Nitrite + Reduced azurin + H+ (R00785, EC 1.7.2.1). Catalysed by nitrite reductase (NO-forming): nirK.
* Nitric oxide <=> Nitrous oxide. 2 Nitric oxide + 2 Ferrocytochrome c + 2 H+ <=> Nitrous oxide + 2 Ferricytochrome c + H2O (R00294, EC 1.7.2.5). Catalysed by nitric oxide reductase subunit B: KYG33_00805.
* 2-Dehydro-3-deoxy-D-arabino-heptonate 7-phosphate <=> 3-Dehydroquinate. 2-Dehydro-3-deoxy-D-arabino-heptonate 7-phosphate <=> 3-Dehydroquinate + Orthophosphate (R03083, EC 4.2.3.4). Catalysed by 3-dehydroquinate synthase: aroB (KYG33_03335).
* 5-O-(1-Carboxyvinyl)-3-phosphoshikimate <=> Chorismate. 5-O-(1-Carboxyvinyl)-3-phosphoshikimate <=> Chorismate + Orthophosphate (R01714, EC 4.2.3.5). Catalysed by chorismate synthase: aroC (KYG33_11060).
* Acetate <=> Acetyl-CoA. ATP + Acetate + CoA <=> AMP + Diphosphate + Acetyl-CoA (R00235, EC 6.2.1.1). Catalysed by acetyl-CoA synthetase: acs (KYG33_00370).
* 5,10-Methylenetetrahydrofolate <=> 5-Methyltetrahydrofolate. 5-Methyltetrahydrofolate + NAD+ <=> 5,10-Methylenetetrahydrofolate + NADH + H+ (R07168, EC 1.5.1.54). Catalysed by methylenetetrahydrofolate reductase (NADH): metF (KYG33_17400).
* 2-Oxo-3-hydroxy-4-phosphobutanoate <=> O-Phospho-4-hydroxy-L-threonine. O-Phospho-4-hydroxy-L-threonine + 2-Oxoglutarate <=> 2-Oxo-3-hydroxy-4-phosphobutanoate + L-Glutamate (R05085, EC 2.6.1.52). Catalysed by phosphoserine aminotransferase: serC (KYG33_01835).
* Pyridoxine phosphate <=> Pyridoxal phosphate. Pyridoxine phosphate + Oxygen <=> Hydrogen peroxide + Pyridoxal phosphate (R00278, EC 1.4.3.5). Catalysed by pyridoxamine 5'-phosphate oxidase: pdxH (KYG33_10360).
* Thiamin monophosphate <=> Thiamine. Thiamin monophosphate + H2O <=> Thiamine + Orthophosphate (R02135, EC 3.1.3.1, 3.1.3.100). Catalysed by alkaline phosphatase: KYG33_04080; ribosome biogenesis GTPase / thiamine phosphate phosphatase: rsgA (KYG33_01720).
* 2-trans,6-trans-Farnesal <=> Farnesoic acid. 2-trans,6-trans-Farnesal + NAD+ + H2O <=> Farnesoic acid + NADH + H+ (R08146, EC 1.2.1.3). Catalysed by aldehyde dehydrogenase (NAD+): KYG33_05020.
* L-Glutamine <=> Carbamoyl phosphate. 2 ATP + L-Glutamine + HCO3- + H2O <=> 2 ADP + Orthophosphate + L-Glutamate + Carbamoyl phosphate (R00575, EC 6.3.5.5). Catalysed by carbamoyl-phosphate synthase large subunit: carB (KYG33_00470).
* Orotate + 5-Phospho-alpha-D-ribose 1-diphosphate <=> Orotidine 5'-phosphate. Orotidine 5'-phosphate + Diphosphate <=> Orotate + 5-Phospho-alpha-D-ribose 1-diphosphate (R01870, EC 2.4.2.10). Catalysed by uridine monophosphate synthetase: pyrF (KYG33_11080).
* Orotidine 5'-phosphate <=> UMP. Orotidine 5'-phosphate <=> UMP + CO2 (R00965, EC 4.1.1.23). Catalysed by uridine monophosphate synthetase: pyrF.
* 4-Imidazolone-5-propanoate <=> N-Formimino-L-glutamate. 4-Imidazolone-5-propanoate + H2O <=> N-Formimino-L-glutamate (R02288, EC 3.5.2.7). Catalysed by imidazolonepropionase: hutI (KYG33_12060).
* N-Formimino-L-glutamate <=> L-Glutamate. N-Formimino-L-glutamate + H2O <=> L-Glutamate + Formamide (R02285, EC 3.5.3.8). Catalysed by formiminoglutamase: hutG (KYG33_12055).
* Amylose <=> Starch (R02110, EC 2.4.1.18). Catalysed by 1,4-alpha-glucan branching enzyme: glgB (KYG33_05075).
* L-Threonine <=> 2-Oxobutanoate. L-Threonine <=> 2-Oxobutanoate + Ammonia (R00996, EC 4.3.1.19). Catalysed by threonine dehydratase: ilvA (KYG33_21350).
* L-Cystathionine <=> L-Cysteine. L-Cystathionine + H2O <=> L-Cysteine + Ammonia + 2-Oxobutanoate (R01001, EC 4.4.1.1). Catalysed by cystathionine gamma-lyase: KYG33_09310.
* dTDP <=> dTTP. ATP + dTDP <=> ADP + dTTP (R02093, EC 2.7.4.6). Catalysed by nucleoside-diphosphate kinase: KYG33_01725.
* 1-(2-Carboxyphenylamino)-1-deoxy-D-ribulose 5-phosphate <=> Indoleglycerol phosphate. 1-(2-Carboxyphenylamino)-1-deoxy-D-ribulose 5-phosphate <=> Indoleglycerol phosphate + CO2 + H2O (R03508, EC 4.1.1.48). Catalysed by indole-3-glycerol phosphate synthase: trpC (KYG33_22115).
* Indoleglycerol phosphate <=> L-Tryptophan. L-Serine + Indoleglycerol phosphate <=> L-Tryptophan + D-Glyceraldehyde 3-phosphate + H2O (R02722, EC 4.2.1.20). Catalysed by tryptophan synthase alpha chain: trpA.
* D-Glucuronate <=> D-Fructuronate (R01482, EC 5.3.1.12). Catalysed by glucuronate isomerase: uxaC (KYG33_01335).
* L-Tyrosine <=> 3-(4-Hydroxyphenyl)pyruvate. L-Tyrosine + 2-Oxoglutarate <=> 3-(4-Hydroxyphenyl)pyruvate + L-Glutamate (R00734, EC 2.6.1.9). Catalysed by histidinol-phosphate aminotransferase: hisC.
* 4-Fumarylacetoacetate <=> Acetoacetate + Fumarate. Acetoacetate + Fumarate <=> 4-Fumarylacetoacetate + H2O (R01364, EC 3.7.1.2). Catalysed by fumarylacetoacetase: fahA (KYG33_19670).
* O-Phospho-L-homoserine <=> L-Threonine. O-Phospho-L-homoserine + H2O <=> L-Threonine + Orthophosphate (R01466, EC 4.2.3.1). Catalysed by threonine synthase: thrC (KYG33_11010).
* Dephospho-CoA <=> CoA. ATP + Dephospho-CoA <=> ADP + CoA (R00130, EC 2.7.1.24). Catalysed by dephospho-CoA kinase: coaE (KYG33_12080).
* D-Galacturonate <=> D-Tagaturonate (R01983, EC 5.3.1.12). Catalysed by glucuronate isomerase: uxaC.
* L-Serine <=> Pyruvate. L-Serine <=> Pyruvate + Ammonia (R00220, EC 4.3.1.19). Catalysed by threonine dehydratase: ilvA.
* 8-Amino-7-(carboxyamino)nonanoate <=> Dethiobiotin. 8-Amino-7-(carboxyamino)nonanoate + ATP <=> Dethiobiotin + ADP + Orthophosphate (R12934, EC 6.3.3.3). Catalysed by dethiobiotin synthetase: bioD.
* L-Histidine <=> Hercynine. L-Histidine + 3 S-Adenosyl-L-methionine + H+ <=> Hercynine + 3 S-Adenosyl-L-homocysteine (R01169, EC 2.1.1.44). Catalysed by L-histidine Nalpha-methyltransferase: egtD (KYG33_07235).
* Decaprenol phosphate + UDP-N-acetyl-D-glucosamine <=> GlcNAc-pyrophosphoryldecaprenol. UDP-N-acetyl-D-glucosamine + Decaprenol phosphate <=> UMP + GlcNAc-pyrophosphoryldecaprenol (R12075, EC 2.7.8.35). Catalysed by UDP-GlcNAc:undecaprenyl-phosphate/decaprenyl-phosphate GlcNAc-1-phosphate transferase: KYG33_12950.
* N4-Acetylaminobutanal <=> 4-Acetamidobutanoate. N4-Acetylaminobutanal + NAD+ + H2O <=> 4-Acetamidobutanoate + NADH + H+ (R05050, EC 1.2.1.3). Catalysed by aldehyde dehydrogenase (NAD+): KYG33_05020.
* Sulfate <=> Adenylyl sulfate. ATP + Sulfate <=> Diphosphate + Adenylyl sulfate (R00529, EC 2.7.7.4). Catalysed by sulfate adenylyltransferase subunit 2: cysD (KYG33_03955).
* 2,5-Dioxopentanoate <=> 2-Oxoglutarate. 2,5-Dioxopentanoate + NADP+ + H2O <=> 2-Oxoglutarate + NADPH + H+ (R00264, EC 1.2.1.3). Catalysed by aldehyde dehydrogenase (NAD+): KYG33_05020.
* 3-Phosphonooxypyruvate <=> O-Phospho-L-serine. O-Phospho-L-serine + 2-Oxoglutarate <=> 3-Phosphonooxypyruvate + L-Glutamate (R04173, EC 2.6.1.52). Catalysed by phosphoserine aminotransferase: serC.
* Isocitrate <=> Citrate. Citrate <=> Isocitrate (R01324, EC 4.2.1.3). Catalysed by aconitate hydratase 2 / 2-methylisocitrate dehydratase: KYG33_13315.
* Pectin <=> Pectate. Pectin + n H2O <=> n Methanol + Pectate (R02362, EC 3.1.1.11). Catalysed by pectinesterase: KYG33_01310.
* L-Arogenate <=> L-Phenylalanine. L-Arogenate <=> L-Phenylalanine + H2O + CO2 (R00691, EC 4.2.1.51). Catalysed by prephenate dehydratase: pheA.
* L-Glutamate 5-semialdehyde <=> L-Glutamate. L-Glutamate 5-semialdehyde + NADP+ + H2O <=> L-Glutamate + NADPH + H+ (R13148, EC 1.2.1.88). Catalysed by 1-pyrroline-5-carboxylate dehydrogenase: pruA (KYG33_08295).
* O-Acetyl-L-serine + Hydrogen sulfide <=> L-Cysteine. O-Acetyl-L-serine + Hydrogen sulfide <=> L-Cysteine + Acetate (R00897, EC 2.5.1.47). Catalysed by cysteine synthase: cysK (KYG33_03970).
* Starch <=> D-Glucose 1-phosphate. Starch + Orthophosphate <=> Amylose + D-Glucose 1-phosphate (R02111, EC 2.4.1.1). Catalysed by glycogen phosphorylase: glgP (KYG33_19155).
* UDP-glucuronate <=> UDP-D-galacturonate (R01385, EC 5.1.3.6). Catalysed by UDP-glucuronate 4-epimerase: KYG33_14105.
* Ubiquinone + NADH + H+ => Ubiquinol + NAD+. Ubiquinone + NADH + H+ + 4 H+ <=> Ubiquinol + NAD+ + 4 H+ (R11945, EC 7.1.1.2). Catalysed by NADH-quinone oxidoreductase subunit D: nuoD (KYG33_18470); NADH-quinone oxidoreductase subunit F: nuoF (KYG33_18460); NADH-quinone oxidoreductase subunit G: KYG33_18450; NADH-quinone oxidoreductase subunit H: nuoH (KYG33_18445); NADH-quinone oxidoreductase subunit K: nuoK (KYG33_18430); NADH-quinone oxidoreductase subunit L: nuoL (KYG33_18425).
* 2-Oxoadipate <=> Glutaryl-CoA. 2-Oxoadipate + CoA + NAD+ <=> Glutaryl-CoA + CO2 + NADH + H+ (R01933, EC 1.2.1.-). Catalysed by dihydrolipoyl dehydrogenase: lpdA.
* (3R)-3-Hydroxyoctadecanoyl-[acyl-carrier protein] <=> (2E)-Octadecenoyl-[acp]. (3R)-3-Hydroxyoctadecanoyl-[acyl-carrier protein] <=> (2E)-Octadecenoyl-[acp] + H2O (R07764, EC 2.3.1.-, 4.2.1.-). Catalysed by 3-hydroxyacyl-[acyl-carrier-protein] dehydratase: KYG33_13085.
* Retinol <=> Retinal. Retinol + NAD+ <=> Retinal + NADH + H+ (R02124, EC 1.1.1.1). Catalysed by alcohol dehydrogenase, propanol-preferring: adhP (KYG33_09045).
* Acetoacetyl-CoA <=> (S)-3-Hydroxybutanoyl-CoA. (S)-3-Hydroxybutanoyl-CoA + NADP+ <=> Acetoacetyl-CoA + NADPH + H+ (R01976, EC 1.1.1.157). Catalysed by 3-hydroxybutyryl-CoA dehydrogenase: KYG33_17775.
* Fumarate <=> L-Aspartate. L-Aspartate <=> Fumarate + Ammonia (R00490, EC 4.3.1.1). Catalysed by aspartate ammonia-lyase: aspA (KYG33_20290).
* L-Glutamate <=> L-Glutamine. L-Glutamine + H2O <=> L-Glutamate + Ammonia (R00256, EC 3.5.1.2, 6.3.5.5). Catalysed by glutaminase: glsA (KYG33_07995); carbamoyl-phosphate synthase large subunit: carB.
* L-Glutamate <=> D-Glutamate (R00260, EC 5.1.1.3). Catalysed by glutamate racemase: murI (KYG33_18285).
* L-Glutamate <=> (S)-1-Pyrroline-5-carboxylate. (S)-1-Pyrroline-5-carboxylate + NAD+ + 2 H2O <=> L-Glutamate + NADH + H+ (R00707, EC 1.2.1.88). Catalysed by 1-pyrroline-5-carboxylate dehydrogenase: pruA.
* L-erythro-4-Hydroxyglutamate <=> L-1-Pyrroline-3-hydroxy-5-carboxylate. L-1-Pyrroline-3-hydroxy-5-carboxylate + NAD+ + 2 H2O <=> L-erythro-4-Hydroxyglutamate + NADH + H+ (R04444, EC 1.2.1.88). Catalysed by 1-pyrroline-5-carboxylate dehydrogenase: pruA.
